# RNA degradation - Corynebacterium diphtheriae HC01
KEGG pathway cdt03018
Organism: Corynebacterium diphtheriae HC01 (Prokaryotes > Bacteria > Actinomycetota > Corynebacterium)
Derived from the reference map by orthology, which does not show that the pathway is active here.
Class: Genetic Information Processing > Folding, sorting and degradation

The correct processing, quality control and turnover of cellular RNA molecules are critical to many aspects in the expression of genetic information. In eukaryotes, two major pathways of mRNA decay exist and both pathways are initiated by poly(A) shortening of the mRNA. In the 5' to 3' pathway, this is followed by decapping which then permits the 5' to 3' exonucleolytic degradation of transcripts. In the 3' to 5' pathway, the exosome, a large multisubunit complex, plays a key role. The exosome exists in archaeal cells, too. In bacteria, endoribonuclease E, a key enzyme involved in RNA decay and processing, organizes a protein complex called degradosome. RNase E or R interacts with the phosphate-dependent exoribonuclease polynucleotide phosphorylase, DEAD-box helicases, and additional factors in the RNA-degrading complex.

## Genes
* rne (CDHC01_1716): ribonuclease E [K08300; EC 3.1.26.12]
* eno (CDHC01_0825): phosphopyruvate hydratase [K01689; EC 4.2.1.11]
* pnp (CDHC01_1412): polyribonucleotide nucleotidyltransferase [K00962; EC 2.7.7.8]
* deaD (CDHC01_0927): ATP-dependent RNA helicase [K05592; EC 5.6.2.7]
* rho (CDHC01_0948): transcription termination factor Rho [K03628]
* CDHC01_1408: hypothetical protein [K12574; EC 3.1.-.-]
* dnaK (CDHC01_2014): molecular chaperone DnaK [K04043]
* groEL1 (CDHC01_0514): chaperonin GroEL [K04077; EC 5.6.1.7]
* groEL2 (CDHC01_1920): chaperonin GroEL [K04077; EC 5.6.1.7]
* ppk2A (CDHC01_0795): putative RNA polymerase sigma factor [K22468; EC 2.7.4.34]
* ppK2B (CDHC01_1913): polyphosphate kinase [K22468; EC 2.7.4.34]
* cca (CDHC01_2247): tRNA nucleotidyltransferase [K00974; EC 2.7.7.72, 3.1.3.-, 3.1.4.-]
